Metabolic pathways - Lactobacillus kullabergensis (part 1 of 3)
KEGG pathway lkl01100
Organism: Lactobacillus kullabergensis (Prokaryotes > Bacteria > Bacilli > Lactobacillus)
Genes are placed on KEGG's reference pathway by orthology. The organism may not use every step.
Only part of this genome's gene assignments is listed here.
Class: Pathway map

Fatty acid biosynthesis, elongation (module M00083, complete in this genome)
1. Acetyl-[acyl-carrier protein] + Malonyl-[acyl-carrier protein] <=> Acetoacetyl-[acp]. Acetyl-[acyl-carrier protein] + Malonyl-[acyl-carrier protein] <=> Acetoacetyl-[acp] + CO2 + Acyl-carrier protein (R04355, EC 2.3.1.179). Catalysed by 3-oxoacyl-[acyl-carrier-protein] synthase II: fabF (DKL58_07585).
2. Acetoacetyl-[acp] <=> (3R)-3-Hydroxybutanoyl-[acyl-carrier protein]. (3R)-3-Hydroxybutanoyl-[acyl-carrier protein] + NADP+ <=> Acetoacetyl-[acp] + NADPH + H+ (R04533, EC 1.1.1.100). Catalysed by 3-oxoacyl-[acyl-carrier protein] reductase: DKL58_03150, fabG (DKL58_07590).
3. (3R)-3-Hydroxybutanoyl-[acyl-carrier protein] <=> But-2-enoyl-[acyl-carrier protein]. (3R)-3-Hydroxybutanoyl-[acyl-carrier protein] <=> But-2-enoyl-[acyl-carrier protein] + H2O (R04428, EC 4.2.1.59). Catalysed by 3-hydroxyacyl-[acyl-carrier-protein] dehydratase: fabZ (DKL58_07575).
4. But-2-enoyl-[acyl-carrier protein] <=> Butyryl-[acp]. Butyryl-[acp] + NAD+ <=> But-2-enoyl-[acyl-carrier protein] + NADH + H+ (R04429, EC 1.3.1.9). Catalysed by enoyl-[acyl-carrier protein] reductase II: fabK (DKL58_07600).
5. Butyryl-[acp] + Malonyl-[acyl-carrier protein] <=> 3-Oxohexanoyl-[acp]. Butyryl-[acp] + Malonyl-[acyl-carrier protein] <=> 3-Oxohexanoyl-[acp] + CO2 + Acyl-carrier protein (R04952, EC 2.3.1.179). Catalysed by 3-oxoacyl-[acyl-carrier-protein] synthase II: fabF.
6. 3-Oxohexanoyl-[acp] <=> (3R)-3-Hydroxyhexanoyl-[acyl-carrier protein]. (3R)-3-Hydroxyhexanoyl-[acyl-carrier protein] + NADP+ <=> 3-Oxohexanoyl-[acp] + NADPH + H+ (R04953, EC 1.1.1.100). Catalysed by 3-oxoacyl-[acyl-carrier protein] reductase: DKL58_03150, fabG.
7. (3R)-3-Hydroxyhexanoyl-[acyl-carrier protein] <=> trans-Hex-2-enoyl-[acp]. (3R)-3-Hydroxyhexanoyl-[acyl-carrier protein] <=> trans-Hex-2-enoyl-[acp] + H2O (R04954, EC 4.2.1.59). Catalysed by 3-hydroxyacyl-[acyl-carrier-protein] dehydratase: fabZ.
8. trans-Hex-2-enoyl-[acp] <=> Hexanoyl-[acp]. Hexanoyl-[acp] + NAD+ <=> trans-Hex-2-enoyl-[acp] + NADH + H+ (R04955, EC 1.3.1.9). Catalysed by enoyl-[acyl-carrier protein] reductase II: fabK.
9. Hexanoyl-[acp] + Malonyl-[acyl-carrier protein] <=> 3-Oxooctanoyl-[acp]. Hexanoyl-[acp] + Malonyl-[acyl-carrier protein] <=> 3-Oxooctanoyl-[acp] + CO2 + Acyl-carrier protein (R04957, EC 2.3.1.179). Catalysed by 3-oxoacyl-[acyl-carrier-protein] synthase II: fabF.
10. 3-Oxooctanoyl-[acp] <=> (3R)-3-Hydroxyoctanoyl-[acyl-carrier protein]. (3R)-3-Hydroxyoctanoyl-[acyl-carrier protein] + NADP+ <=> 3-Oxooctanoyl-[acp] + NADPH + H+ (R04536, EC 1.1.1.100). Catalysed by 3-oxoacyl-[acyl-carrier protein] reductase: DKL58_03150, fabG.
11. (3R)-3-Hydroxyoctanoyl-[acyl-carrier protein] <=> trans-Oct-2-enoyl-[acp]. (3R)-3-Hydroxyoctanoyl-[acyl-carrier protein] <=> trans-Oct-2-enoyl-[acp] + H2O (R04537, EC 4.2.1.59). Catalysed by 3-hydroxyacyl-[acyl-carrier-protein] dehydratase: fabZ.
12. trans-Oct-2-enoyl-[acp] <=> Octanoyl-[acp]. Octanoyl-[acp] + NAD+ <=> trans-Oct-2-enoyl-[acp] + NADH + H+ (R04958, EC 1.3.1.9). Catalysed by enoyl-[acyl-carrier protein] reductase II: fabK.
13. Octanoyl-[acp] + Malonyl-[acyl-carrier protein] <=> 3-Oxodecanoyl-[acp]. Octanoyl-[acp] + Malonyl-[acyl-carrier protein] <=> 3-Oxodecanoyl-[acp] + CO2 + Acyl-carrier protein (R04960, EC 2.3.1.179). Catalysed by 3-oxoacyl-[acyl-carrier-protein] synthase II: fabF.
14. 3-Oxodecanoyl-[acp] <=> (3R)-3-Hydroxydecanoyl-[acyl-carrier protein]. (3R)-3-Hydroxydecanoyl-[acyl-carrier protein] + NADP+ <=> 3-Oxodecanoyl-[acp] + NADPH (R04534, EC 1.1.1.100). Catalysed by 3-oxoacyl-[acyl-carrier protein] reductase: DKL58_03150, fabG.
15. (3R)-3-Hydroxydecanoyl-[acyl-carrier protein] <=> trans-Dec-2-enoyl-[acp]. (3R)-3-Hydroxydecanoyl-[acyl-carrier protein] <=> trans-Dec-2-enoyl-[acp] + H2O (R04535, EC 4.2.1.59). Catalysed by 3-hydroxyacyl-[acyl-carrier-protein] dehydratase: fabZ.
16. trans-Dec-2-enoyl-[acp] <=> Decanoyl-[acp]. Decanoyl-[acp] + NAD+ <=> trans-Dec-2-enoyl-[acp] + NADH + H+ (R04961, EC 1.3.1.9). Catalysed by enoyl-[acyl-carrier protein] reductase II: fabK.
17. Decanoyl-[acp] + Malonyl-[acyl-carrier protein] <=> 3-Oxododecanoyl-[acp]. Decanoyl-[acp] + Malonyl-[acyl-carrier protein] <=> 3-Oxododecanoyl-[acp] + CO2 + Acyl-carrier protein (R04963, EC 2.3.1.179). Catalysed by 3-oxoacyl-[acyl-carrier-protein] synthase II: fabF.
18. 3-Oxododecanoyl-[acp] <=> (3R)-3-Hydroxydodecanoyl-[acyl-carrier protein]. (3R)-3-Hydroxydodecanoyl-[acyl-carrier protein] + NADP+ <=> 3-Oxododecanoyl-[acp] + NADPH + H+ (R04964, EC 1.1.1.100). Catalysed by 3-oxoacyl-[acyl-carrier protein] reductase: DKL58_03150, fabG.
19. (3R)-3-Hydroxydodecanoyl-[acyl-carrier protein] <=> trans-Dodec-2-enoyl-[acp]. (3R)-3-Hydroxydodecanoyl-[acyl-carrier protein] <=> trans-Dodec-2-enoyl-[acp] + H2O (R04965, EC 4.2.1.59). Catalysed by 3-hydroxyacyl-[acyl-carrier-protein] dehydratase: fabZ.
20. trans-Dodec-2-enoyl-[acp] <=> Dodecanoyl-[acyl-carrier protein]. Dodecanoyl-[acyl-carrier protein] + NAD+ <=> trans-Dodec-2-enoyl-[acp] + NADH + H+ (R04724, EC 1.3.1.9). Catalysed by enoyl-[acyl-carrier protein] reductase II: fabK.
21. Dodecanoyl-[acyl-carrier protein] + Malonyl-[acyl-carrier protein] <=> 3-Oxotetradecanoyl-[acp]. Dodecanoyl-[acyl-carrier protein] + Malonyl-[acyl-carrier protein] <=> 3-Oxotetradecanoyl-[acp] + CO2 + Acyl-carrier protein (R04726, EC 2.3.1.179). Catalysed by 3-oxoacyl-[acyl-carrier-protein] synthase II: fabF.
22. 3-Oxotetradecanoyl-[acp] <=> (3R)-3-Hydroxytetradecanoyl-[acyl-carrier protein]. (3R)-3-Hydroxytetradecanoyl-[acyl-carrier protein] + NADP+ <=> 3-Oxotetradecanoyl-[acp] + NADPH + H+ (R04566, EC 1.1.1.100). Catalysed by 3-oxoacyl-[acyl-carrier protein] reductase: DKL58_03150, fabG.
23. (3R)-3-Hydroxytetradecanoyl-[acyl-carrier protein] <=> trans-Tetradec-2-enoyl-[acp]. (3R)-3-Hydroxytetradecanoyl-[acyl-carrier protein] <=> trans-Tetradec-2-enoyl-[acp] + H2O (R04568, EC 4.2.1.59). Catalysed by 3-hydroxyacyl-[acyl-carrier-protein] dehydratase: fabZ.
24. trans-Tetradec-2-enoyl-[acp] <=> Tetradecanoyl-[acp]. Tetradecanoyl-[acp] + NAD+ <=> trans-Tetradec-2-enoyl-[acp] + NADH + H+ (R04966, EC 1.3.1.9). Catalysed by enoyl-[acyl-carrier protein] reductase II: fabK.
25. Tetradecanoyl-[acp] + Malonyl-[acyl-carrier protein] <=> 3-Oxohexadecanoyl-[acp]. Tetradecanoyl-[acp] + Malonyl-[acyl-carrier protein] <=> 3-Oxohexadecanoyl-[acp] + CO2 + Acyl-carrier protein (R04968, EC 2.3.1.179). Catalysed by 3-oxoacyl-[acyl-carrier-protein] synthase II: fabF.
26. 3-Oxohexadecanoyl-[acp] <=> (3R)-3-Hydroxypalmitoyl-[acyl-carrier protein]. (3R)-3-Hydroxypalmitoyl-[acyl-carrier protein] + NADP+ <=> 3-Oxohexadecanoyl-[acp] + NADPH + H+ (R04543, EC 1.1.1.100). Catalysed by 3-oxoacyl-[acyl-carrier protein] reductase: DKL58_03150, fabG.
27. (3R)-3-Hydroxypalmitoyl-[acyl-carrier protein] <=> trans-Hexadec-2-enoyl-[acp]. (3R)-3-Hydroxypalmitoyl-[acyl-carrier protein] <=> trans-Hexadec-2-enoyl-[acp] + H2O (R04544, EC 4.2.1.59). Catalysed by 3-hydroxyacyl-[acyl-carrier-protein] dehydratase: fabZ.
28. trans-Hexadec-2-enoyl-[acp] <=> Hexadecanoyl-[acp]. Hexadecanoyl-[acp] + NAD+ <=> trans-Hexadec-2-enoyl-[acp] + NADH + H+ (R04969, EC 1.3.1.9). Catalysed by enoyl-[acyl-carrier protein] reductase II: fabK.

Lysine biosynthesis, acetyl-DAP pathway, aspartate => lysine (module M00525, complete in this genome)
1. L-Aspartate <=> 4-Phospho-L-aspartate. ATP + L-Aspartate <=> ADP + 4-Phospho-L-aspartate (R00480, EC 2.7.2.4). Catalysed by aspartate kinase: DKL58_09010.
2. 4-Phospho-L-aspartate <=> L-Aspartate 4-semialdehyde. L-Aspartate 4-semialdehyde + Orthophosphate + NADP+ <=> 4-Phospho-L-aspartate + NADPH + H+ (R02291, EC 1.2.1.11). Catalysed by aspartate-semialdehyde dehydrogenase: DKL58_08975.
3. L-Aspartate 4-semialdehyde <=> (2S,4S)-4-Hydroxy-2,3,4,5-tetrahydrodipicolinate. L-Aspartate 4-semialdehyde + Pyruvate <=> (2S,4S)-4-Hydroxy-2,3,4,5-tetrahydrodipicolinate + H2O (R10147, EC 4.3.3.7). Catalysed by 4-hydroxy-tetrahydrodipicolinate synthase: DKL58_08990.
4. (2S,4S)-4-Hydroxy-2,3,4,5-tetrahydrodipicolinate <=> 2,3,4,5-Tetrahydrodipicolinate. 2,3,4,5-Tetrahydrodipicolinate + NAD+ + H2O <=> (2S,4S)-4-Hydroxy-2,3,4,5-tetrahydrodipicolinate + NADH + H+ (R04198, EC 1.17.1.8). Catalysed by 4-hydroxy-tetrahydrodipicolinate reductase: DKL58_08985. Alternatively: 2,3,4,5-Tetrahydrodipicolinate + NADP+ + H2O <=> (2S,4S)-4-Hydroxy-2,3,4,5-tetrahydrodipicolinate + NADPH + H+ (R04199, EC 1.17.1.8). Catalysed by 4-hydroxy-tetrahydrodipicolinate reductase: DKL58_08985.
5. 2,3,4,5-Tetrahydrodipicolinate <=> N-Acetyl-L-2-amino-6-oxopimelate. 2,3,4,5-Tetrahydrodipicolinate + Acetyl-CoA + H2O <=> N-Acetyl-L-2-amino-6-oxopimelate + CoA (R04364, EC 2.3.1.89). Catalysed by tetrahydrodipicolinate N-acetyltransferase: dapD (DKL58_09000).
6. N-Acetyl-L-2-amino-6-oxopimelate <=> N6-Acetyl-LL-2,6-diaminoheptanedioate. Reaction R04467.
7. N6-Acetyl-LL-2,6-diaminoheptanedioate <=> LL-2,6-Diaminoheptanedioate. N6-Acetyl-LL-2,6-diaminoheptanedioate + H2O <=> Acetate + LL-2,6-Diaminoheptanedioate (R02733, EC 3.5.1.47). Catalysed by N-acetyldiaminopimelate deacetylase: DKL58_08995.
8. LL-2,6-Diaminoheptanedioate <=> meso-2,6-Diaminoheptanedioate (R02735, EC 5.1.1.7). Catalysed by diaminopimelate epimerase: DKL58_09015.
9. meso-2,6-Diaminoheptanedioate <=> L-Lysine. meso-2,6-Diaminoheptanedioate <=> L-Lysine + CO2 (R00451, EC 4.1.1.20). Catalysed by diaminopimelate decarboxylase: lysA (DKL58_09005).

UDP-MurNAc biosynthesis, Fru-6P => UDP-MurNAc (module M00995, complete in this genome)
1. D-Fructose 6-phosphate <=> D-Glucosamine 6-phosphate. L-Glutamine + D-Fructose 6-phosphate <=> L-Glutamate + D-Glucosamine 6-phosphate (R00768, EC 2.6.1.16). Catalysed by glutamine---fructose-6-phosphate transaminase (isomerizing): glmS (DKL58_03500).
2. D-Glucosamine 6-phosphate <=> alpha-D-Glucosamine 1-phosphate. alpha-D-Glucosamine 1-phosphate <=> D-Glucosamine 6-phosphate (R02060, EC 5.4.2.10). Catalysed by phosphoglucosamine mutase: DKL58_03490.
3. alpha-D-Glucosamine 1-phosphate <=> N-Acetyl-alpha-D-glucosamine 1-phosphate. Acetyl-CoA + alpha-D-Glucosamine 1-phosphate <=> CoA + N-Acetyl-alpha-D-glucosamine 1-phosphate (R05332, EC 2.3.1.157). Catalysed by bifunctional UDP-N-acetylglucosamine pyrophosphorylase / glucosamine-1-phosphate N-acetyltransferase: DKL58_07735.
4. N-Acetyl-alpha-D-glucosamine 1-phosphate <=> UDP-N-acetyl-alpha-D-glucosamine. UTP + N-Acetyl-alpha-D-glucosamine 1-phosphate <=> Diphosphate + UDP-N-acetyl-alpha-D-glucosamine (R00416, EC 2.7.7.23). Catalysed by bifunctional UDP-N-acetylglucosamine pyrophosphorylase / glucosamine-1-phosphate N-acetyltransferase: DKL58_07735.
5. UDP-N-acetyl-alpha-D-glucosamine <=> UDP-N-acetyl-3-(1-carboxyvinyl)-D-glucosamine. Phosphoenolpyruvate + UDP-N-acetyl-alpha-D-glucosamine <=> UDP-N-acetyl-3-(1-carboxyvinyl)-D-glucosamine + Orthophosphate (R00660, EC 2.5.1.7). Catalysed by UDP-N-acetylglucosamine 1-carboxyvinyltransferase: DKL58_07535.
6. UDP-N-acetyl-3-(1-carboxyvinyl)-D-glucosamine <=> UDP-N-acetylmuramate. UDP-N-acetylmuramate + NAD+ <=> UDP-N-acetyl-3-(1-carboxyvinyl)-D-glucosamine + NADH + H+ (R03191, EC 1.3.1.98). Catalysed by UDP-N-acetylmuramate dehydrogenase: murB (DKL58_03475). Alternatively: UDP-N-acetylmuramate + NADP+ <=> UDP-N-acetyl-3-(1-carboxyvinyl)-D-glucosamine + NADPH + H+ (R03192, EC 1.3.1.98). Catalysed by UDP-N-acetylmuramate dehydrogenase: murB.

Glycolysis, core module involving three-carbon compounds (module M00002, complete in this genome)
1. Glycerone phosphate <=> D-Glyceraldehyde 3-phosphate. D-Glyceraldehyde 3-phosphate <=> Glycerone phosphate (R01015, EC 5.3.1.1). Catalysed by triosephosphate isomerase (TIM): DKL58_03415.
2. D-Glyceraldehyde 3-phosphate <=> 3-Phospho-D-glyceroyl phosphate. D-Glyceraldehyde 3-phosphate + Orthophosphate + NAD+ <=> 3-Phospho-D-glyceroyl phosphate + NADH + H+ (R01061, EC 1.2.1.12). Catalysed by glyceraldehyde 3-phosphate dehydrogenase (phosphorylating): gap (DKL58_03405), gap (DKL58_08845).
3. 3-Phospho-D-glyceroyl phosphate <=> 3-Phospho-D-glycerate. ATP + 3-Phospho-D-glycerate <=> ADP + 3-Phospho-D-glyceroyl phosphate (R01512, EC 2.7.2.3). Catalysed by phosphoglycerate kinase: pgk (DKL58_03410).
4. 3-Phospho-D-glycerate <=> 2-Phospho-D-glycerate. 2-Phospho-D-glycerate <=> 3-Phospho-D-glycerate (R01518, EC 5.4.2.11). Catalysed by 2,3-bisphosphoglycerate-dependent phosphoglycerate mutase: DKL58_06835, DKL58_08230.
5. 2-Phospho-D-glycerate <=> Phosphoenolpyruvate. 2-Phospho-D-glycerate <=> Phosphoenolpyruvate + H2O (R00658, EC 4.2.1.11). Catalysed by enolase 1/2/3: DKL58_05405.
6. Phosphoenolpyruvate <=> Pyruvate. ATP + Pyruvate <=> ADP + Phosphoenolpyruvate (R00200, EC 2.7.1.40). Catalysed by pyruvate kinase: pyk (DKL58_04475).

Pentose phosphate pathway, oxidative phase, glucose-6P => ribulose-5P (module M00006, complete in this genome)
1. beta-D-Glucose 6-phosphate <=> D-Glucono-1,5-lactone 6-phosphate. beta-D-Glucose 6-phosphate + NADP+ <=> D-Glucono-1,5-lactone 6-phosphate + NADPH + H+ (R02736, EC 1.1.1.363, 1.1.1.49). Catalysed by glucose-6-phosphate 1-dehydrogenase: DKL58_06475. Alternatively: beta-D-Glucose 6-phosphate + NAD+ <=> D-Glucono-1,5-lactone 6-phosphate + NADH + H+ (R10907, EC 1.1.1.363). Catalysed by glucose-6-phosphate 1-dehydrogenase: DKL58_06475.
2. D-Glucono-1,5-lactone 6-phosphate <=> 6-Phospho-D-gluconate. D-Glucono-1,5-lactone 6-phosphate + H2O <=> 6-Phospho-D-gluconate (R02035, EC 3.1.1.31). Catalysed by 6-phosphogluconolactonase: DKL58_03115.
3. 6-Phospho-D-gluconate <=> D-Ribulose 5-phosphate. 6-Phospho-D-gluconate + NADP+ <=> D-Ribulose 5-phosphate + CO2 + NADPH + H+ (R01528, EC 1.1.1.44). Catalysed by 6-phosphogluconate dehydrogenase: DKL58_09410. Alternatively: 6-Phospho-D-gluconate + NAD+ <=> D-Ribulose 5-phosphate + CO2 + NADH + H+ (R10221, EC 1.1.1.343). Catalysed by 6-phosphogluconate dehydrogenase: DKL58_09410.

Formaldehyde assimilation, ribulose monophosphate pathway (module M00345, complete in this genome)
1. D-Ribulose 5-phosphate + Formaldehyde <=> D-arabino-Hex-3-ulose 6-phosphate (R05338, EC 4.1.2.43). Catalysed by 3-hexulose-6-phosphate synthase: DKL58_01400, DKL58_07350.
2. D-arabino-Hex-3-ulose 6-phosphate <=> D-Fructose 6-phosphate (R05339, EC 5.3.1.27). Catalysed by 6-phospho-3-hexuloisomerase: hxlB (DKL58_01405), hxlB (DKL58_07345).
3. D-Fructose 6-phosphate <=> D-Fructose 1,6-bisphosphate. ATP + D-Fructose 6-phosphate <=> ADP + D-Fructose 1,6-bisphosphate (R00756, EC 2.7.1.11). Catalysed by 6-phosphofructokinase 1: pfkA (DKL58_04470).
4. D-Fructose 1,6-bisphosphate <=> D-Glyceraldehyde 3-phosphate. D-Fructose 1,6-bisphosphate <=> Glycerone phosphate + D-Glyceraldehyde 3-phosphate (R01068, EC 4.1.2.13). Catalysed by fructose-bisphosphate aldolase, class II: DKL58_01375, DKL58_05065, DKL58_06285, fba (DKL58_06325).

Galactose degradation, Leloir pathway, galactose => alpha-D-glucose-1P (module M00632, complete in this genome)
1. D-Galactose <=> alpha-D-Galactose (R10619, EC 5.1.3.3). Catalysed by aldose 1-epimerase: DKL58_07920.
2. alpha-D-Galactose <=> alpha-D-Galactose 1-phosphate. ATP + alpha-D-Galactose <=> ADP + alpha-D-Galactose 1-phosphate (R01092, EC 2.7.1.6). Catalysed by galactokinase: DKL58_06825.
3. alpha-D-Galactose 1-phosphate + UDP-glucose <=> UDP-alpha-D-galactose + D-Glucose 1-phosphate. UDP-glucose + alpha-D-Galactose 1-phosphate <=> D-Glucose 1-phosphate + UDP-alpha-D-galactose (R00955, EC 2.7.7.12). Catalysed by UDPglucose--hexose-1-phosphate uridylyltransferase: galT (DKL58_06820).
4. UDP-alpha-D-galactose <=> UDP-glucose. UDP-glucose <=> UDP-alpha-D-galactose (R00291, EC 5.1.3.2). Catalysed by UDP-glucose 4-epimerase: galE (DKL58_01780).

Fatty acid biosynthesis, initiation (module M00082, complete in this genome)
1. Acetyl-CoA <=> Malonyl-CoA. ATP + Acetyl-CoA + HCO3- <=> ADP + Orthophosphate + Malonyl-CoA (R00742, EC 6.4.1.2). Catalysed by acetyl-CoA carboxylase, biotin carboxylase subunit: DKL58_07570; acetyl-CoA carboxylase carboxyl transferase subunit alpha: DKL58_07560; acetyl-CoA carboxylase carboxyl transferase subunit beta: DKL58_07565; acetyl-CoA carboxylase biotin carboxyl carrier protein: accB (DKL58_07580).
2. Malonyl-CoA <=> Malonyl-[acyl-carrier protein]. Malonyl-CoA + Acyl-carrier protein <=> CoA + Malonyl-[acyl-carrier protein] (R01626, EC 2.3.1.39). Catalysed by [acyl-carrier-protein] S-malonyltransferase: DKL58_07595.
3. From the substrate of step 1: Acetyl-CoA <=> Acetyl-[acyl-carrier protein]. Reaction R01624.
4. Acetyl-[acyl-carrier protein] + Malonyl-[acyl-carrier protein] <=> Acetoacetyl-[acp]. Reaction R04355 (fabF), as in step 1 of module M00083.
Alternative to steps 3-4: Acetyl-CoA + Malonyl-[acyl-carrier protein] <=> Acetoacetyl-[acp]. Acetyl-CoA + Malonyl-[acyl-carrier protein] <=> Acetoacetyl-[acp] + CoA + CO2 (R10707, EC 2.3.1.180). Catalysed by 3-oxoacyl-[acyl-carrier-protein] synthase III: DKL58_07610.

Thiamine salvage pathway, HMP/HET => TMP (module M00899, complete in this genome)
1. 5-(2-Hydroxyethyl)-4-methylthiazole <=> 4-Methyl-5-(2-phosphooxyethyl)thiazole. ATP + 5-(2-Hydroxyethyl)-4-methylthiazole <=> ADP + 4-Methyl-5-(2-phosphooxyethyl)thiazole (R04448, EC 2.7.1.50). Catalysed by hydroxyethylthiazole kinase: DKL58_08830.
2. New starting compound: 4-Amino-5-hydroxymethyl-2-methylpyrimidine <=> 4-Amino-2-methyl-5-(phosphooxymethyl)pyrimidine. ATP + 4-Amino-5-hydroxymethyl-2-methylpyrimidine <=> ADP + 4-Amino-2-methyl-5-(phosphooxymethyl)pyrimidine (R03471, EC 2.7.1.49). Catalysed by hydroxymethylpyrimidine/phosphomethylpyrimidine kinase: thiD (DKL58_08785), thiD (DKL58_08835).
3. 4-Amino-2-methyl-5-(phosphooxymethyl)pyrimidine <=> 4-Amino-5-hydroxymethyl-2-methylpyrimidine diphosphate. ATP + 4-Amino-2-methyl-5-(phosphooxymethyl)pyrimidine <=> ADP + 4-Amino-5-hydroxymethyl-2-methylpyrimidine diphosphate (R04509, EC 2.7.4.7). Catalysed by hydroxymethylpyrimidine/phosphomethylpyrimidine kinase: thiD.
4. 4-Amino-5-hydroxymethyl-2-methylpyrimidine diphosphate + 4-Methyl-5-(2-phosphooxyethyl)thiazole <=> Thiamin monophosphate. 4-Amino-5-hydroxymethyl-2-methylpyrimidine diphosphate + 4-Methyl-5-(2-phosphooxyethyl)thiazole <=> Diphosphate + Thiamin monophosphate (R03223, EC 2.5.1.3). Catalysed by thiamine-phosphate pyrophosphorylase: DKL58_08840.

C10-C20 isoprenoid biosynthesis, bacteria (module M00364, complete in this genome)
1. Dimethylallyl diphosphate + Isopentenyl diphosphate <=> Geranyl diphosphate. Dimethylallyl diphosphate + Isopentenyl diphosphate <=> Diphosphate + Geranyl diphosphate (R01658, EC 2.5.1.1). Catalysed by geranylgeranyl diphosphate synthase, type II: DKL58_05830.
2. Geranyl diphosphate + Isopentenyl diphosphate <=> trans,trans-Farnesyl diphosphate. Geranyl diphosphate + Isopentenyl diphosphate <=> Diphosphate + trans,trans-Farnesyl diphosphate (R02003, EC 2.5.1.10). Catalysed by geranylgeranyl diphosphate synthase, type II: DKL58_05830.
3. trans,trans-Farnesyl diphosphate + Isopentenyl diphosphate <=> Geranylgeranyl diphosphate. trans,trans-Farnesyl diphosphate + Isopentenyl diphosphate <=> Diphosphate + Geranylgeranyl diphosphate (R02061, EC 2.5.1.29). Catalysed by geranylgeranyl diphosphate synthase, type II: DKL58_05830.

Phosphate acetyltransferase-acetate kinase pathway, acetyl-CoA => acetate (module M00579, complete in this genome)
1. Acetyl-CoA <=> Acetyl phosphate. Acetyl-CoA + Orthophosphate <=> CoA + Acetyl phosphate (R00230, EC 2.3.1.8). Catalysed by phosphate acetyltransferase: pta (DKL58_03460).
2. Acetyl phosphate <=> Acetate. ATP + Acetate <=> ADP + Acetyl phosphate (R00315, EC 2.7.2.1). Catalysed by acetate kinase: DKL58_03685.

Pentose phosphate pathway (Pentose phosphate cycle) (module M00004, partly present)
1. beta-D-Glucose 6-phosphate <=> D-Glucono-1,5-lactone 6-phosphate. Reaction R02736 (DKL58_06475), as in step 1 of module M00006. Alternatively: Reaction R10907 (DKL58_06475), as in step 1 of module M00006.
2. D-Glucono-1,5-lactone 6-phosphate <=> 6-Phospho-D-gluconate. Reaction R02035 (DKL58_03115), as in step 2 of module M00006.
3. 6-Phospho-D-gluconate <=> D-Ribulose 5-phosphate. Reaction R01528 (DKL58_09410), as in step 3 of module M00006. Alternatively: Reaction R10221 (DKL58_09410), as in step 3 of module M00006.
4. D-Ribulose 5-phosphate <=> D-Xylulose 5-phosphate (R01529, EC 5.1.3.1). Catalysed by ribulose-phosphate 3-epimerase: DKL58_01335, rpe (DKL58_05765).
5. From the product of step 3: D-Ribulose 5-phosphate <=> D-Ribose 5-phosphate. D-Ribose 5-phosphate <=> D-Ribulose 5-phosphate (R01056, EC 5.3.1.6). Catalysed by ribose 5-phosphate isomerase A: DKL58_02575; ribose 5-phosphate isomerase B: rpiB (DKL58_01340).
6. D-Ribose 5-phosphate + D-Xylulose 5-phosphate <=> Sedoheptulose 7-phosphate + D-Glyceraldehyde 3-phosphate. Reaction R01641.
7. Sedoheptulose 7-phosphate + D-Glyceraldehyde 3-phosphate <=> D-Erythrose 4-phosphate + D-Fructose 6-phosphate. Reaction R08575.
8. D-Erythrose 4-phosphate + D-Xylulose 5-phosphate <=> D-Fructose 6-phosphate + D-Glyceraldehyde 3-phosphate. Reaction R01067.
9. D-Fructose 6-phosphate <=> alpha-D-Glucose 6-phosphate. alpha-D-Glucose 6-phosphate <=> D-Fructose 6-phosphate (R13199, EC 5.3.1.9). Catalysed by glucose-6-phosphate isomerase: DKL58_03770; glucose-6-phosphate isomerase, archaeal: DKL58_07355.
10. alpha-D-Glucose 6-phosphate <=> beta-D-Glucose 6-phosphate (R02739, EC 5.3.1.9). Catalysed by glucose-6-phosphate isomerase: DKL58_03770; glucose-6-phosphate isomerase, archaeal: DKL58_07355.

Riboflavin biosynthesis, plants and bacteria, GTP => riboflavin/FMN/FAD (module M00125, partly present)
1. GTP <=> 2,5-Diamino-6-(5-phospho-D-ribosylamino)pyrimidin-4(3H)-one. GTP + 4 H2O <=> Formate + 2,5-Diamino-6-(5-phospho-D-ribosylamino)pyrimidin-4(3H)-one + 2 Orthophosphate (R00425, EC 3.5.4.25). Catalysed by 3,4-dihydroxy 2-butanone 4-phosphate synthase / GTP cyclohydrolase II: DKL58_01300.
2. 2,5-Diamino-6-(5-phospho-D-ribosylamino)pyrimidin-4(3H)-one <=> 5-Amino-6-(5'-phosphoribosylamino)uracil. 2,5-Diamino-6-(5-phospho-D-ribosylamino)pyrimidin-4(3H)-one + H2O <=> 5-Amino-6-(5'-phosphoribosylamino)uracil + Ammonia (R03459, EC 3.5.4.26). Catalysed by diaminohydroxyphosphoribosylaminopyrimidine deaminase / 5-amino-6-(5-phosphoribosylamino)uracil reductase: ribD (DKL58_01290).
3. 5-Amino-6-(5'-phosphoribosylamino)uracil <=> 5-Amino-6-(5'-phospho-D-ribitylamino)uracil. 5-Amino-6-(5'-phospho-D-ribitylamino)uracil + NADP+ <=> 5-Amino-6-(5'-phosphoribosylamino)uracil + NADPH + H+ (R03458, EC 1.1.1.193). Catalysed by diaminohydroxyphosphoribosylaminopyrimidine deaminase / 5-amino-6-(5-phosphoribosylamino)uracil reductase: ribD.
4. 5-Amino-6-(5'-phospho-D-ribitylamino)uracil <=> 5-Amino-6-(1-D-ribitylamino)uracil. Reaction R07280.
5. New starting compound: D-Ribulose 5-phosphate <=> L-3,4-Dihydroxybutan-2-one 4-phosphate. D-Ribulose 5-phosphate <=> L-3,4-Dihydroxybutan-2-one 4-phosphate + Formate (R07281, EC 4.1.99.12). Catalysed by 3,4-dihydroxy 2-butanone 4-phosphate synthase / GTP cyclohydrolase II: DKL58_01300.
6. 5-Amino-6-(1-D-ribitylamino)uracil + L-3,4-Dihydroxybutan-2-one 4-phosphate <=> 6,7-Dimethyl-8-(D-ribityl)lumazine. 5-Amino-6-(1-D-ribitylamino)uracil + L-3,4-Dihydroxybutan-2-one 4-phosphate <=> 6,7-Dimethyl-8-(D-ribityl)lumazine + 2 H2O + Orthophosphate (R04457, EC 2.5.1.78). Catalysed by 6,7-dimethyl-8-ribityllumazine synthase: DKL58_01305.
7. 6,7-Dimethyl-8-(D-ribityl)lumazine <=> Riboflavin. 2 6,7-Dimethyl-8-(D-ribityl)lumazine <=> Riboflavin + 5-Amino-6-(1-D-ribitylamino)uracil (R00066, EC 2.5.1.9). Catalysed by riboflavin synthase: DKL58_01295.
8. Riboflavin <=> FMN. ATP + Riboflavin <=> ADP + FMN (R00549, EC 2.7.1.26). Catalysed by riboflavin kinase / FMN adenylyltransferase: DKL58_05465.
9. FMN <=> FAD. ATP + FMN <=> Diphosphate + FAD (R00161, EC 2.7.7.2). Catalysed by riboflavin kinase / FMN adenylyltransferase: DKL58_05465.

De novo pyrimidine biosynthesis, glutamine (+ PRPP) => UMP (module M00051, partly present)
1. L-Glutamine <=> Carbamoyl phosphate. 2 ATP + L-Glutamine + HCO3- + H2O <=> 2 ADP + Orthophosphate + L-Glutamate + Carbamoyl phosphate (R00575, EC 6.3.5.5). Catalysed by carbamoyl-phosphate synthase large subunit: DKL58_04670, DKL58_05925; carbamoyl-phosphate synthase small subunit: DKL58_04675, DKL58_05930.
2. Carbamoyl phosphate <=> N-Carbamoyl-L-aspartate. Carbamoyl phosphate + L-Aspartate <=> Orthophosphate + N-Carbamoyl-L-aspartate (R01397, EC 2.1.3.2). Catalysed by aspartate carbamoyltransferase catalytic subunit: DKL58_05940.
3. N-Carbamoyl-L-aspartate <=> (S)-Dihydroorotate. (S)-Dihydroorotate + H2O <=> N-Carbamoyl-L-aspartate (R01993, EC 3.5.2.3). Catalysed by dihydroorotase: DKL58_01450, DKL58_05935.
4. (S)-Dihydroorotate <=> Orotate. (S)-Dihydroorotate + Fumarate <=> Orotate + Succinate (R01867, EC 1.3.98.1). Catalysed by dihydroorotate dehydrogenase (fumarate): DKL58_05950.
5. Orotate + 5-Phospho-alpha-D-ribose 1-diphosphate <=> Orotidine 5'-phosphate. Orotidine 5'-phosphate + Diphosphate <=> Orotate + 5-Phospho-alpha-D-ribose 1-diphosphate (R01870, EC 2.4.2.10). Catalysed by orotate phosphoribosyltransferase: DKL58_05960.
6. Orotidine 5'-phosphate <=> UMP. Orotidine 5'-phosphate <=> UMP + CO2 (R00965, EC 4.1.1.23). Catalysed by orotidine-5'-phosphate decarboxylase: DKL58_05955.

C5 isoprenoid biosynthesis, mevalonate pathway (module M00095, partly present)
1. Acetyl-CoA <=> Acetoacetyl-CoA. 2 Acetyl-CoA <=> CoA + Acetoacetyl-CoA (R00238, EC 2.3.1.9). Catalysed by acetyl-CoA C-acetyltransferase: DKL58_02980.
2. Acetoacetyl-CoA + Acetyl-CoA <=> (S)-3-Hydroxy-3-methylglutaryl-CoA. (S)-3-Hydroxy-3-methylglutaryl-CoA + CoA <=> Acetyl-CoA + H2O + Acetoacetyl-CoA (R01978, EC 2.3.3.10). Catalysed by hydroxymethylglutaryl-CoA synthase: DKL58_02990.
3. (S)-3-Hydroxy-3-methylglutaryl-CoA <=> (R)-Mevalonate. Reaction R02082.
4. (R)-Mevalonate <=> (R)-5-Phosphomevalonate. ATP + (R)-Mevalonate <=> ADP + (R)-5-Phosphomevalonate (R02245, EC 2.7.1.36). Catalysed by mevalonate kinase: mvk (DKL58_04775).
5. (R)-5-Phosphomevalonate <=> (R)-5-Diphosphomevalonate. ATP + (R)-5-Phosphomevalonate <=> ADP + (R)-5-Diphosphomevalonate (R03245, EC 2.7.4.2). Catalysed by phosphomevalonate kinase: DKL58_04785.
6. (R)-5-Diphosphomevalonate <=> Isopentenyl diphosphate. ATP + (R)-5-Diphosphomevalonate <=> ADP + Orthophosphate + Isopentenyl diphosphate + CO2 (R01121, EC 4.1.1.33). Catalysed by diphosphomevalonate decarboxylase: mvaD (DKL58_04780).
7. Isopentenyl diphosphate <=> Dimethylallyl diphosphate (R01123, EC 5.3.3.2). Catalysed by isopentenyl-diphosphate Delta-isomerase: DKL58_04790.

Pimeloyl-ACP biosynthesis, BioC-BioH pathway, malonyl-ACP => pimeloyl-ACP (module M00572, partly present)
1. Malonyl-[acyl-carrier protein] <=> Malonyl-[acp] methyl ester. Reaction R09543.
2. Malonyl-[acp] methyl ester <=> 3-Ketoglutaryl-[acp] methyl ester. Malonyl-[acp] methyl ester + Malonyl-[acyl-carrier protein] <=> 3-Ketoglutaryl-[acp] methyl ester + CO2 + Acyl-carrier protein (R10115, EC 2.3.1.179). Catalysed by 3-oxoacyl-[acyl-carrier-protein] synthase II: fabF.
3. 3-Ketoglutaryl-[acp] methyl ester <=> 3-Hydroxyglutaryl-[acp] methyl ester. 3-Ketoglutaryl-[acp] methyl ester + NADPH + H+ <=> 3-Hydroxyglutaryl-[acp] methyl ester + NADP+ (R10116, EC 1.1.1.100). Catalysed by 3-oxoacyl-[acyl-carrier protein] reductase: DKL58_03150, fabG.
4. 3-Hydroxyglutaryl-[acp] methyl ester <=> Enoylglutaryl-[acp] methyl ester. 3-Hydroxyglutaryl-[acp] methyl ester <=> Enoylglutaryl-[acp] methyl ester + H2O (R10117, EC 4.2.1.59). Catalysed by 3-hydroxyacyl-[acyl-carrier-protein] dehydratase: fabZ.
5. Enoylglutaryl-[acp] methyl ester <=> Glutaryl-[acp] methyl ester. Reaction R10118.
6. Glutaryl-[acp] methyl ester <=> 3-Ketopimeloyl-[acp] methyl ester. Glutaryl-[acp] methyl ester + Malonyl-[acyl-carrier protein] <=> 3-Ketopimeloyl-[acp] methyl ester + CO2 + Acyl-carrier protein (R10119, EC 2.3.1.179). Catalysed by 3-oxoacyl-[acyl-carrier-protein] synthase II: fabF.
7. 3-Ketopimeloyl-[acp] methyl ester <=> 3-Hydroxypimeloyl-[acp] methyl ester. 3-Ketopimeloyl-[acp] methyl ester + NADPH + H+ <=> 3-Hydroxypimeloyl-[acp] methyl ester + NADP+ (R10120, EC 1.1.1.100). Catalysed by 3-oxoacyl-[acyl-carrier protein] reductase: DKL58_03150, fabG.
8. 3-Hydroxypimeloyl-[acp] methyl ester <=> Enoylpimeloyl-[acp] methyl ester. 3-Hydroxypimeloyl-[acp] methyl ester <=> Enoylpimeloyl-[acp] methyl ester + H2O (R10121, EC 4.2.1.59). Catalysed by 3-hydroxyacyl-[acyl-carrier-protein] dehydratase: fabZ.
9. Enoylpimeloyl-[acp] methyl ester <=> Pimeloyl-[acyl-carrier protein] methyl ester. Reaction R10122.
10. Pimeloyl-[acyl-carrier protein] methyl ester <=> Pimeloyl-[acyl-carrier protein]. Reaction R09725.

Guanine ribonucleotide biosynthesis, IMP => GDP,GTP (module M00050, partly present)
1. IMP <=> Xanthosine 5'-phosphate. IMP + NAD+ + H2O <=> Xanthosine 5'-phosphate + NADH + H+ (R01130, EC 1.1.1.205). Catalysed by IMP dehydrogenase: DKL58_03535.
2. Xanthosine 5'-phosphate <=> GMP. ATP + Xanthosine 5'-phosphate + Ammonia <=> AMP + Diphosphate + GMP (R01230, EC 6.3.5.2). Catalysed by GMP synthase (glutamine-hydrolysing): DKL58_07410. Alternatively: ATP + Xanthosine 5'-phosphate + L-Glutamine + H2O <=> AMP + Diphosphate + GMP + L-Glutamate (R01231, EC 6.3.5.2). Catalysed by GMP synthase (glutamine-hydrolysing): DKL58_07410.
3. GMP <=> GDP. ATP + GMP <=> ADP + GDP (R00332, EC 2.7.4.8). Catalysed by guanylate kinase: DKL58_05805, DKL58_07985.
4. GDP <=> GTP. Reaction R00330.

Semi-phosphorylative Entner-Doudoroff pathway, gluconate => glycerate-3P (module M00308, partly present)
1. D-Gluconic acid <=> 2-Dehydro-3-deoxy-D-gluconate. Reaction R01538.
